One subsystem of Lactobacillus plantarum strain 2003wt genome assembly (Tjmoutinho/Lactobacillus), a genome-scale metabolic model of Lactiplantibacillus plantarum: 12 reactions and 18 genes.
The model file names no subsystems; reactions are grouped by the subsystem or pathway that their identifiers have in BiGG, VMH, KEGG or MetaCyc, so a group may be only a fragment of its pathway.

reaction | equation | compartment | EC | gene rule | PMID
N-Acetyl-L-aspartate amidohydrolase | H2O + N-Acetyl-L-aspartate ⇌ Acetate + L-Aspartate | cytosol | 3.5.1.15 | 1590_._550_._peg_._2039 | -
L-aspartate:L-glutamine amido-ligase (AMP-forming) | H2O + ATP + L-Aspartate + L-Glutamine → PPi + AMP + L-Glutamate + 2 H+ + L-Asparagine | cytosol | 6.3.5.4 | 1590_._550_._peg_._797 | -
L-Glutamate:ammonia ligase (ADP-forming) | ATP + NH3 + L-Glutamate → ADP + Phosphate + L-Glutamine + H+ | cytosol | 6.3.1.2 | 1590_._550_._peg_._2986 | -
L-Glutamate:NADP+ oxidoreductase (deaminating) | H2O + NADP + L-Glutamate ⇌ NADPH + NH3 + 2-Oxoglutarate + H+ | cytosol | 1.4.1.3, 1.4.1.4 | 1590_._550_._peg_._3490 | -
L-Aspartate:2-oxoglutarate aminotransferase | 2-Oxoglutarate + L-Aspartate ⇌ L-Glutamate + Oxaloacetate | cytosol | 2.6.1.1 | 1590_._550_._peg_._1153 or 1590_._550_._peg_._1154 or 1590_._550_._peg_._1176 or 1590_._550_._peg_._1178 or 1590_._550_._peg_._2329 or 1590_._550_._peg_._2641 or 1590_._550_._peg_._3111 | -
L-glutamate 1-carboxy-lyase (4-aminobutanoate-forming) | L-Glutamate + H+ → CO2 + GABA | cytosol | 4.1.1.15 | 1590_._550_._peg_._3258 | -
L-Asparagine amidohydrolase | H2O + L-Asparagine → NH3 + L-Aspartate | cytosol | 3.5.1.1, 3.5.1.38 | 1590_._550_._peg_._1107 | -
L-Aspartate:ammonia ligase (AMP-forming) | ATP + NH3 + L-Aspartate → PPi + AMP + 2 H+ + L-Asparagine | cytosol | 6.3.1.1, 6.3.5.4 | 1590_._550_._peg_._817 | -
L-Citrulline:L-aspartate ligase (AMP-forming) | ATP + L-Aspartate + Citrulline ⇌ PPi + AMP + 2 H+ + L-Argininosuccinate | cytosol | 6.3.4.5 | 1590_._550_._peg_._3052 | -
2-(Nomega-L-arginino)succinate arginine-lyase (fumarate-forming) | L-Argininosuccinate ⇌ L-Arginine + Fumarate | cytosol | 4.3.2.1 | 1590_._550_._peg_._3053 | -
L-Aspartate ammonia-lyase | L-Aspartate ⇌ NH3 + Fumarate | cytosol | 3.5.1.38, 4.3.1.1 | 1590_._550_._peg_._950 | -
Carbon-dioxide:ammonia ligase (ADP-forming,carbamate-phosphorylating) | H2O + 2 ATP + CO2 + NH3 ⇌ 2 ADP + Phosphate + 3 H+ + Carbamoylphosphate | cytosol | 6.3.4.16, 6.3.4.16- | 1590_._550_._peg_._3219 | -

Subsystem: Alanine, aspartate and glutamate metabolism